SRR9205708.asm1 (Gibbons-Lab/2021_microbiome_course_data): Nucleotides
Organism: an organism or community that the file does not name
7 reactions and 6 genes.
The model file names no subsystems; reactions are grouped by the subsystem or pathway that their identifiers have in BiGG, VMH, KEGG or MetaCyc, so a group may be only a fragment of its pathway.

1. Adenylate kinase (d form)
   DAMP + DATP <=> 2 DADP  (cytosol)
   Genes: k141_21_32

2. 3'-Phospho-5'-adenylyl sulfate 3'-phosphohydrolase, EC 3.1.3.7
   H2O + 3'-Phosphoadenylyl sulfate => Adenosine 5'-phosphosulfate + Phosphate  (cytosol)
   Genes: k141_43_22

3. Adenylate kinase
   CMP + CTP <=> 2 CDP  (cytosol)
   Genes: k141_21_32

4. Adenylate kinase
   CTP + DCMP <=> CDP + DCDP  (cytosol)
   Genes: k141_21_32

5. Nucleoside-diphosphatase (dUDP), EC 3.6.1.23
   DUDP + H2O => DUMP + H+ + Phosphate  (cytosol)
   Genes: k141_162_64

6. Nucleoside-diphosphate kinase (ATP dIDP), EC 2.7.4.6
   ATP + DIDP; 2'-deoxyinosine-5'-diphosphate(3-) <=> ADP + DITP(4-)  (cytosol)
   Genes: k141_21_32

7. Sulfate adenylyltransferase, EC 2.7.7.4
   ATP + H+ + Sulfate => Adenosine 5'-phosphosulfate + Diphosphate  (cytosol)
   Genes: k141_43_24 or (k141_43_25 and k141_43_26)